AGORA 1.03 Shigella dysenteriae Sd197: Aminosugar metabolism
Organism: Shigella dysenteriae Sd197
14 reactions and 13 genes.

- N-acetylneuraminate -> N-acetyl-D-mannosamine + pyruvate in the cytosol. N-Acetylneuraminate lyase (EC 4.1.3.3), encoded by g.231.peg.3328 or g.231.peg.3328.
- N-acetyl-D-mannosamine + ATP -> N-acetyl-D-mannosamine 6-phosphate(2-) + ADP + H+ in the cytosol. N-Acetyl-D-Mannosamine Kinase (EC 2.7.1.60), encoded by g.231.peg.3757.
- N-acetyl-D-mannosamine 6-phosphate(2-) <-> N-acetyl-D-glucosamine 6-phosphate(2-) in the cytosol. N-acetylmannosamine 6-phosphate epimerase (EC 5.1.3.9), encoded by g.231.peg.3127.
- N-acetyl-D-glucosamine 6-phosphate(2-) <-> N-Acetyl-D-glucosamine 1-phosphate in the cytosol. Phosphoacetylglucosamine Mutase (EC 5.4.2.3), encoded by g.231.peg.4407.
- N-Acetyl-D-glucosamine 1-phosphate + H+ + UTP -> Diphosphate + UDP-N-acetyl-alpha-D-glucosamine(2-) in the cytosol. UDP-N-Acetylglucosamine Diphosphorylase (EC 2.7.7.23), encoded by 300267.13.peg.4731.
- UDP-N-acetyl-alpha-D-glucosamine(2-) <-> UDP-N-acetyl-D-mannosamine in the cytosol. UDP-N-acetylglucosamine 2-epimerase (EC 5.1.3.14), encoded by g.231.peg.4724.
- H2O + 2 NAD+ + UDP-N-acetyl-D-mannosamine -> 3 H+ + 2 NADH + UDP-N-acetyl-D-mannosaminouronate in the cytosol. UDP-N-acetyl-D-mannosamine oxidoreductase (EC 1.1.1.336), encoded by g.231.peg.4343.
- H2O + UDP-N-acetyl-alpha-D-glucosamine(2-) <-> N-acetyl-D-mannosamine + H+ + UDP in the cytosol. UDP-N-acetyl-D-glucosamine 2-epimerase (Hydrolysis) (EC 3.2.1.183, 5.1.3.14, 5.1.3.7), encoded by g.231.peg.4724.
- UDP-N-acetyl-alpha-D-glucosamine(2-) <-> UDP-N-acetyl-D-galactosamine(2-) in the cytosol. UDP-N-Acetylglucosamine 4-Epimerase (EC 5.1.3.2, 5.1.3.7), encoded by g.231.peg.5110 or g.231.peg.5110.
- (R)-3-Hydroxytetradecanoyl-[acyl-carrier protein] + UDP-N-acetyl-alpha-D-glucosamine(2-) <-> acyl carrier protein + UDP-3-O-(3-hydroxytetradecanoyl)-N-acetylglucosamine in the cytosol. UDP-N-acetylglucosamine acyltransferase (EC 2.3.1.129), encoded by g.231.peg.1907.
- Phosphoenolpyruvate + UDP-N-acetyl-alpha-D-glucosamine(2-) <-> phosphate + UDP-N-acetyl-3-O-(1-carboxyvinyl)-D-glucosamine in the cytosol. UDP-N-acetylglucosamine 1-carboxyvinyltransferase (EC 2.5.1.7), encoded by g.231.peg.3429.
- N-acetyl-D-glucosamine 6-phosphate(2-) + H2O -> acetate + D-Glucosamine 6-phosphate in the cytosol. N-Acetylglucosamine-6-Phosphate Deacetylase (EC 3.5.1.25), encoded by g.231.peg.5127.
- D-Glucosamine 6-phosphate + H2O -> D-Fructose 6-phosphate + Ammonium in the cytosol. Glucosamine-6-Phosphate Deaminase (EC 3.5.99.6), encoded by g.231.peg.5751.
- D-Fructose 6-phosphate + L-glutamine -> D-Glucosamine 6-phosphate + L-glutamate(1-) in the cytosol. Glutamine-Fructose-6-Phosphate Transaminase (EC 2.6.1.16), encoded by 300267.13.peg.4732.